A KEGG organism pathway
Organism: Colwellia sp. PAMC 20917 (Prokaryotes > Bacteria > other Gammaproteobacteria > Colwellia)
Genes are placed on KEGG's reference pathway by orthology. The organism may not use every step.

Reaction sequence 1
(1) Phosphatidate => CDP-diacylglycerol. CTP + Phosphatidate <=> Diphosphate + CDP-diacylglycerol (R01799, EC 2.7.7.41). Catalysed by phosphatidate cytidylyltransferase: A3Q34_03305.
(2) CDP-diacylglycerol => Phosphatidylserine. CDP-diacylglycerol + L-Serine <=> CMP + Phosphatidylserine (R01800, EC 2.7.8.8). Catalysed by CDP-diacylglycerol---serine O-phosphatidyltransferase: A3Q34_12135; CDP-diacylglycerol---serine O-phosphatidyltransferase: A3Q34_05620.
(3) Phosphatidylserine => Phosphatidylethanolamine. Phosphatidylserine <=> Phosphatidylethanolamine + CO2 (R02055, EC 4.1.1.65). Catalysed by phosphatidylserine decarboxylase: A3Q34_09305.

Further reactions
Choline phosphate => CDP-choline. CTP + Choline phosphate <=> Diphosphate + CDP-choline (R01890, EC 2.7.7.15). Catalysed by choline-phosphate cytidylyltransferase: A3Q34_06330.
1,2-Diacyl-sn-glycerol => Phosphatidate. ATP + 1,2-Diacyl-sn-glycerol <=> ADP + Phosphatidate (R02240, EC 2.7.1.107). Catalysed by diacylglycerol kinase (ATP): A3Q34_15995.
Phosphatidylcholine => 1-Acyl-sn-glycero-3-phosphocholine. Phosphatidylcholine + H2O <=> 1-Acyl-sn-glycero-3-phosphocholine + Fatty acid (R01315, EC 3.1.1.4). Catalysed by phospholipase A1/A2: A3Q34_03400, A3Q34_03800, A3Q34_14225.
Phosphatidylcholine => 2-Acyl-sn-glycero-3-phosphocholine. Phosphatidylcholine + H2O <=> 2-Acyl-sn-glycero-3-phosphocholine + Fatty acid (R01316, EC 3.1.1.32). Catalysed by phospholipase A1/A2: A3Q34_03400, A3Q34_03800, A3Q34_14225.
sn-Glycero-3-phosphocholine => sn-Glycerol 3-phosphate + Choline. sn-Glycero-3-phosphocholine + H2O <=> Choline + sn-Glycerol 3-phosphate (R01030, EC 3.1.4.46). Catalysed by glycerophosphoryl diester phosphodiesterase: A3Q34_01055.
sn-Glycerol 3-phosphate <=> Glycerone phosphate. sn-Glycerol 3-phosphate + NAD+ <=> Glycerone phosphate + NADH + H+ (R00842, EC 1.1.1.94). Catalysed by glycerol-3-phosphate dehydrogenase (NAD(P)+): A3Q34_09350.
1-Acyl-sn-glycerol 3-phosphate => Phosphatidate. Phosphatidate + CoA <=> 1-Acyl-sn-glycerol 3-phosphate + Acyl-CoA (R02241, EC 2.3.1.51). Catalysed by 1-acyl-sn-glycerol-3-phosphate acyltransferase: A3Q34_13095.
sn-Glycerol 3-phosphate <=> Glycerone phosphate. sn-Glycerol 3-phosphate + NADP+ <=> Glycerone phosphate + NADPH + H+ (R00844, EC 1.1.1.94). Catalysed by glycerol-3-phosphate dehydrogenase (NAD(P)+): A3Q34_09350.
sn-Glycerol 3-phosphate <=> Glycerone phosphate. sn-Glycerol 3-phosphate + FAD <=> Glycerone phosphate + FADH2 (R00848, EC 1.1.5.3). Catalysed by glycerol-3-phosphate dehydrogenase: glpD (A3Q34_13845).
sn-Glycerol 3-phosphate => 1-Acyl-sn-glycerol 3-phosphate. sn-Glycerol 3-phosphate + Acyl-CoA <=> 1-Acyl-sn-glycerol 3-phosphate + CoA (R00851, EC 2.3.1.15). Catalysed by glycerol-3-phosphate O-acyltransferase: A3Q34_09875.
sn-Glycerol 3-phosphate => CDP-glycerol. CTP + sn-Glycerol 3-phosphate <=> Diphosphate + CDP-glycerol (R00856, EC 2.7.7.39). Catalysed by glycerol-3-phosphate cytidylyltransferase: A3Q34_09450.
sn-Glycerol 3-phosphate => 1-Acyl-sn-glycerol 3-phosphate. Acyl phosphate + sn-Glycerol 3-phosphate <=> 1-Acyl-sn-glycerol 3-phosphate + Orthophosphate (R12241, EC 2.3.1.275). Catalysed by acyl phosphate:glycerol-3-phosphate acyltransferase: A3Q34_07795.
Phosphatidylserine => 2-Acyl-sn-glycero-3-phosphoserine. Phosphatidylserine + H2O <=> 2-Acyl-sn-glycero-3-phosphoserine + Fatty acid (R04034, EC 3.1.1.32). Catalysed by phospholipase A1/A2: A3Q34_03400, A3Q34_03800, A3Q34_14225.
Phosphatidylethanolamine => 1-Acyl-sn-glycero-3-phosphoethanolamine. Phosphatidylethanolamine + H2O <=> 1-Acyl-sn-glycero-3-phosphoethanolamine + Fatty acid (R02053, EC 3.1.1.4). Catalysed by phospholipase A1/A2: A3Q34_03400, A3Q34_03800, A3Q34_14225.
sn-Glycero-3-phosphoethanolamine => Ethanolamine + sn-Glycerol 3-phosphate. sn-Glycero-3-phosphoethanolamine + H2O <=> Ethanolamine + sn-Glycerol 3-phosphate (R01470, EC 3.1.4.46). Catalysed by glycerophosphoryl diester phosphodiesterase: A3Q34_01055.
Phosphatidylethanolamine => 2-Acyl-sn-glycero-3-phosphoethanolamine. Phosphatidylethanolamine + H2O <=> 2-Acyl-sn-glycero-3-phosphoethanolamine + Fatty acid (R02054, EC 3.1.1.32). Catalysed by phospholipase A1/A2: A3Q34_03400, A3Q34_03800, A3Q34_14225.
CDP-diacylglycerol => Phosphatidylglycerophosphate. CDP-diacylglycerol + sn-Glycerol 3-phosphate <=> CMP + Phosphatidylglycerophosphate (R01801, EC 2.7.8.5). Catalysed by CDP-diacylglycerol---glycerol-3-phosphate 3-phosphatidyltransferase: A3Q34_01210.
Phosphatidylglycerophosphate => Phosphatidylglycerol. Phosphatidylglycerophosphate + H2O <=> Phosphatidylglycerol + Orthophosphate (R02029, EC 3.1.3.27). Catalysed by phosphatidylglycerophosphatase A: A3Q34_06385.

Other genes on the map
A3Q34_09335: hypothetical protein [K01048; EC 3.1.1.5]

Name of this pathway: Glycerophospholipid metabolism - Colwellia sp. PAMC 20917
KEGG pathway coz00564
Class: Metabolism > Lipid metabolism

Modules complete in this genome
Phosphatidylethanolamine (PE) biosynthesis, PA => PS => PE (M00093)
